One subsystem of Lactobacillus casei strain DPC6800 (Tjmoutinho/Lactobacillus), a genome-scale metabolic model of Lacticaseibacillus casei: 8 reactions and 12 genes.
The model file names no subsystems; reactions are grouped by the subsystem or pathway that their identifiers have in BiGG, VMH, KEGG or MetaCyc, so a group may be only a fragment of its pathway.

- Pyruvate + D-methylmalonyl-CoA <=> Oxaloacetate + Propionyl-CoA in the cytosol. (S)-2-Methyl-3-oxopropanoyl-CoA:pyruvate carboxyltransferase (EC 2.1.3.1), encoded by 1582__SBML_DOT/SBML_DOT__peg_._2521.
- Pyruvate + Malonyl-CoA <=> Acetyl-CoA + Oxaloacetate in the cytosol. Malonyl-CoA:pyruvate carboxytransferase (EC 2.1.3.1), encoded by 1582__SBML_DOT/SBML_DOT__peg_._2521.
- CoA + 2-Oxobutyrate <=> Formate + Propionyl-CoA in the cytosol. propanoyl-CoA:formate C-propanoyltransferase (EC 2.3.1.-, 2.3.1.54), encoded by 1582__SBML_DOT/SBML_DOT__peg_._2473.
- Phosphate + Propionyl-CoA <=> CoA + Propionyl phosphate in the cytosol. propanoyl-CoA:phosphate propanoyltransferase (EC 2.3.1.-, 2.3.1.222, 2.3.1.8), encoded by 1582__SBML_DOT/SBML_DOT__peg_._1211.
- ATP + Propionate <=> ADP + Propionyl phosphate in the cytosol. ATP:propanoate phosphotransferase (EC 2.7.2.1, 2.7.2.15), encoded by 1582__SBML_DOT/SBML_DOT__peg_._134 or 1582__SBML_DOT/SBML_DOT__peg_._135 or 1582__SBML_DOT/SBML_DOT__peg_._1750.
- NADP + CoA + 3-Oxopropanoate <=> NADPH + H+ + Malonyl-CoA in the cytosol. 3-oxopropanoate:NADP+ oxidoreductase (CoA-malonylating) (EC 1.2.1.-, 1.2.1.18, 1.2.1.75), encoded by 1582__SBML_DOT/SBML_DOT__peg_._2116.
- H2O + D-methylmalonyl-CoA <=> CoA + H+ + Methylmalonate in the cytosol. (S)-Methylmalonyl-CoA hydrolase (EC 3.1.2.17), encoded by 1582__SBML_DOT/SBML_DOT__peg_._2999.
- NAD + 2-Hydroxybutyrate <=> NADH + H+ + 2-Oxobutyrate in the cytosol. 2-Hydroxybutyrate:NAD+ oxidoreductase (EC 1.1.1.27), encoded by 1582__SBML_DOT/SBML_DOT__peg_._1543 or 1582__SBML_DOT/SBML_DOT__peg_._2205 or 1582__SBML_DOT/SBML_DOT__peg_._2376 or 1582__SBML_DOT/SBML_DOT__peg_._839.

Genes: 1582__SBML_DOT/SBML_DOT__peg_._2521, 1582__SBML_DOT/SBML_DOT__peg_._2473, 1582__SBML_DOT/SBML_DOT__peg_._2116, 1582__SBML_DOT/SBML_DOT__peg_._1211, 1582__SBML_DOT/SBML_DOT__peg_._134, 1582__SBML_DOT/SBML_DOT__peg_._135, 1582__SBML_DOT/SBML_DOT__peg_._1750, 1582__SBML_DOT/SBML_DOT__peg_._2999, 1582__SBML_DOT/SBML_DOT__peg_._1543, 1582__SBML_DOT/SBML_DOT__peg_._2205, 1582__SBML_DOT/SBML_DOT__peg_._2376, 1582__SBML_DOT/SBML_DOT__peg_._839

Subsystem: Propanoate metabolism